Pathway: RNA degradation - Pseudomonas aeruginosa DK2
KEGG pathway pdk03018
Organism: Pseudomonas aeruginosa DK2 (Prokaryotes > Bacteria > other Gammaproteobacteria > Pseudomonas)
Projected from a reference pathway through KEGG orthologs, so not all of it need apply to this organism.
Class: Genetic Information Processing > Folding, sorting and degradation

## Genes
PADK2_01685: RNA pyrophosphohydrolase [K08311; EC 3.6.1.-]
PADK2_09475: ribonuclease E [K08300; EC 3.1.26.12]
PADK2_05010: ATP-dependent RNA helicase RhlB [K03732; EC 5.6.2.7]
eno (PADK2_06165): enolase [K01689; EC 4.2.1.11]
PADK2_25170: polynucleotide phosphorylase/polyadenylase [K00962; EC 2.7.7.8]
PADK2_02160: ATP-dependent RNA helicase [K11927; EC 5.6.2.7]
PADK2_04575: ATP-dependent RNA helicase [K11927; EC 5.6.2.7]
PADK2_26175: ribonuclease R [K12573; EC 3.1.13.1]
PADK2_10175: putative ATP-dependent RNA helicase [K05592; EC 5.6.2.7]
PADK2_07550: ATP-dependent DNA helicase RecQ [K03654; EC 5.6.2.4]
rho (PADK2_27720): transcription termination factor Rho [K03628]
dnaK (PADK2_25275): molecular chaperone DnaK [K04043]
groEL (PADK2_22850): chaperonin GroEL [K04077; EC 5.6.1.7]
hfq (PADK2_26210): RNA-binding protein Hfq [K03666]
PADK2_27735: polyphosphate kinase [K00937; EC 2.7.4.1]
PADK2_00715: hypothetical protein [K22468; EC 2.7.4.34]
PADK2_13075: hypothetical protein [K22468; EC 2.7.4.34]
PADK2_25105: poly(A) polymerase [K00970; EC 2.7.7.19]
